Sulfur metabolism in Cronobacter sakazakii ES713
Subsystem of AGORA2 Cronobacter sakazakii ES713, a genome-scale metabolic model of Cronobacter sakazakii ES713, version 2.01. It holds 10 reactions and 16 genes.

1. S-Alkyl-L-cysteine S-oxide alkyl-sulfenate-lyase
   S-Alkyl-L-cysteine S-oxide <=> 2-aminoacrylic acid + Alkyl sulfenate  (cytosol)
   Genes: GS3_RS08305 or WP_004386051.1

2. thiol-containing-reductant:hydroperoxide oxidoreductase
   2 Aryl thiol + Hydroperoxide <=> H2O + alcohol + Oxidized thiol-containing reductant (R-S-S-R)  (cytosol)
   Genes: bcp

3. 2-mercaptoethanesulfonate,acetoacetate:NADP+ oxidoreductase
   Acetoacetate + Coenzyme M + NADP+ <=> CO2 + NADPH + 2-(2-Oxopropylthio)ethanesulfonate  (cytosol)
   Genes: WP_004386312.1

4. S-Methyl-3-phospho-1-thio-D-glycerate phosphohydrolase
   H2O + S-Methyl-3-phospho-1-thio-D-glycerate <=> H+ + S-Methyl-1-thio-D-glycerate + phosphate  (cytosol)
   Genes: WP_004386578.1 or GS3_RS05560

5. Sulfate adenyltransferase, EC 2.7.7.4
   ATP + GTP + H2O + sulfate => 5-adenylyl sulfate(2-) + GDP + phosphate + Diphosphate  (cytosol)
   Genes: GS3_RS09500 and (cysD or GS3_RS09495)

6. Taurine dioxygenase, EC 1.14.11.17
   2-Oxoglutarate + O2 + Taurine => Aminoacetaldehyde + CO2 + H+ + Sulfite + Succinate  (cytosol)
   Genes: GS3_RS13800 or GS3_RS18790

7. sulfite reductase (NADPH2), EC 1.8.1.2
   5 H+ + 3 NADPH + Sulfite => 3 H2O + Hydrogen sulfide + 3 NADP+  (cytosol)
   Genes: 1045857.3.1878_15.peg or 1045857.3.1879_14.peg

8. Thiosulfate Sulfurtransferase, EC 2.8.1.1
   hydrogen cyanide + thiosulfate(2-) <=> H+ + Sulfite + thiocyanate  (cytosol)
   Genes: GS3_RS05745

9. AMP,sulfite:thioredoxin-disulfide oxidoreductase(adenosine-5-phosphosulfate-forming), EC 1.8.4.10
   H2O + Phosphoadenosine phosphosulfate + Reduced thioredoxin => AMP + 2 H+ + phosphate + Sulfite + Oxidized thioredoxin  (cytosol)
   Genes: GS3_RS09480 and unknown gene

10. Thioredoxin reductase (EC 1.8.1.9)
   H+ + NADPH + Oxidized thioredoxin <=> NADP+ + Reduced thioredoxin  (cytosol)
   Genes: GS3_RS16110

Genes: GS3_RS08305, WP_004386051.1, bcp, WP_004386312.1, WP_004386578.1, GS3_RS05560, GS3_RS09480, GS3_RS09500, cysD, GS3_RS09495, 1045857.3.1878_15.peg, 1045857.3.1879_14.peg, GS3_RS13800, GS3_RS18790, GS3_RS05745, GS3_RS16110